One subsystem of Path2Models BMID000000141618, a genome-scale metabolic model of Nocardioides sp. (strain BAA-499 / JS614): 3 reactions and 3 genes.
The model assigns no subsystems; reactions are grouped by the KEGG pathway of their KEGG reaction, so a group may be only a fragment of its pathway. Arrows are two-way because the pipeline did not curate directions.

- H2O + 2-Naphthoyl-CoA <=> 2 H(+) + CoA + 2-naphthoate in the intracellular. R07881 (EC 2.8.3.-), encoded by Noca_2744. KEGG R07881.
- H(+) + NADH(2-) + 1-naphthaldehyde <=> (1-naphthyl)methanol + NAD(+) in the intracellular. 1-hydroxymethylnaphthalene:NAD+ oxidoreductase (EC 1.1.1.1), encoded by Noca_2363 or Noca_3322. KEGG R06917.
- H(+) + NADH(2-) + 2-naphthaldehyde <=> (2-naphthyl)methanol + NAD(+) in the intracellular. (2-naphthyl)methanol:NAD+ oxidoreductase (EC 1.1.1.1, 1.1.1.90), encoded by Noca_2363 or Noca_3322. KEGG R06927.

Subsystem: Naphthalene degradation